One subsystem of iAH991 (opencobra/cobratoolbox), a genome-scale metabolic model of Bacteroides thetaiotaomicron VPI-5482: 138 reactions and 36 genes.

- H+ + NADPH + Acetoacetyl-ACP <=> NADP+ + (3R)-3-Hydroxyacyl-[acyl-carrier protein] in the cytosol. 3-oxoacyl-[acyl-carrier-protein] reductase (n-C4:0) (EC 1.1.1.100), encoded by BT_0972 or BT_2380.
- (3R)-3-Hydroxyacyl-[acyl-carrier protein] => H2O + But-2-enoyl-[acyl-carrier protein] in the cytosol. 3-hydroxyacyl-[acyl-carrier-protein] dehydratase (n-C4:0) (EC 4.2.1.58), encoded by BT_4206.
- H+ + But-2-enoyl-[acyl-carrier protein] + NADH => Butyryl-ACP (n-C4:0ACP) + NAD+ in the cytosol. enoyl-[acyl-carrier-protein] reductase (NADH) (n-C4:0) (EC 2.3.1.-), encoded by BT_4188.
- H+ + Malonyl-[acyl-carrier protein] + Butyryl-ACP (n-C4:0ACP) => acyl carrier protein + 3-Oxohexanoyl-[acyl-carrier protein] + CO2 in the cytosol. 3-oxoacyl-[acyl-carrier-protein] synthase (n-C6:0) (EC 2.3.1.86), encoded by (BT_0122 and BT_3358) or (BT_3358 and BT_3834).
- H+ + NADPH + 3-Oxohexanoyl-[acyl-carrier protein] <=> NADP+ + (R)-3-Hydroxyhexanoyl-[acyl-carrier protein] in the cytosol. 3-oxoacyl-[acyl-carrier-protein] reductase (n-C6:0) (EC 1.1.1.100, 2.3.1.-, 2.3.1.85), encoded by BT_0972 or BT_2380.
- (R)-3-Hydroxyhexanoyl-[acyl-carrier protein] => H2O + trans-Hex-2-enoyl-[acyl-carrier protein] in the cytosol. 3-hydroxyacyl-[acyl-carrier-protein] dehydratase (n-C6:0) (EC 2.3.1.-, 2.3.1.85, 2.3.1.86), encoded by BT_4206.
- H+ + trans-Hex-2-enoyl-[acyl-carrier protein] + NADH => Hexanoyl-ACP (n-C6:0ACP) + NAD+ in the cytosol. enoyl-[acyl-carrier-protein] reductase (NADH) (n-C6:0) (EC 2.3.1.-), encoded by BT_4188.
- H+ + Malonyl-[acyl-carrier protein] + Hexanoyl-ACP (n-C6:0ACP) => acyl carrier protein + 3-Oxooctanoyl-[acyl-carrier protein] + CO2 in the cytosol. 3-oxoacyl-[acyl-carrier-protein] synthase (n-C8:0) (EC 2.3.1.86), encoded by (BT_0122 and BT_3358) or (BT_3358 and BT_3834).
- H+ + NADPH + 3-Oxooctanoyl-[acyl-carrier protein] <=> NADP+ + (R)-3-Hydroxyoctanoyl-[acyl-carrier protein] in the cytosol. 3-oxoacyl-[acyl-carrier-protein] reductase (n-C8:0) (EC 1.1.1.100, 2.3.1.-, 2.3.1.85), encoded by BT_0972 or BT_2380.
- (R)-3-Hydroxyoctanoyl-[acyl-carrier protein] => H2O + trans-Oct-2-enoyl-[acyl-carrier protein] in the cytosol. 3-hydroxyacyl-[acyl-carrier-protein] dehydratase (n-C8:0) (EC 2.3.1.-, 2.3.1.85, 2.3.1.86), encoded by BT_4206.
- H+ + trans-Oct-2-enoyl-[acyl-carrier protein] + NADH => Octanoyl-ACP (n-C8:0ACP) + NAD+ in the cytosol. enoyl-[acyl-carrier-protein] reductase (NADH) (n-C8:0) (EC 2.3.1.-), encoded by BT_4188.
- H+ + Malonyl-[acyl-carrier protein] + Octanoyl-ACP (n-C8:0ACP) => acyl carrier protein + 3-Oxodecanoyl-[acyl-carrier protein] + CO2 in the cytosol. 3-oxoacyl-[acyl-carrier-protein] synthase (n-C10:0) (EC 2.3.1.86), encoded by (BT_0122 and BT_3358) or (BT_3358 and BT_3834).
- H+ + NADPH + 3-Oxodecanoyl-[acyl-carrier protein] <=> NADP+ + (R)-3-Hydroxydecanoyl-[acyl-carrier protein] in the cytosol. 3-oxoacyl-[acyl-carrier-protein] reductase (n-C10:0) (EC 1.1.1.100, 2.3.1.-, 2.3.1.85), encoded by BT_0972 or BT_2380.
- (R)-3-Hydroxydecanoyl-[acyl-carrier protein] => H2O + trans-Dec-2-enoyl-[acyl-carrier protein] in the cytosol. 3-hydroxyacyl-[acyl-carrier-protein] dehydratase (n-C10:0) (EC 2.3.1.-, 2.3.1.85, 2.3.1.86), encoded by BT_4206.
- H+ + trans-Dec-2-enoyl-[acyl-carrier protein] + NADH => Decanoyl-ACP (n-C10:0ACP) + NAD+ in the cytosol. enoyl-[acyl-carrier-protein] reductase (NADH) (n-C10:0) (EC 2.3.1.-), encoded by BT_4188.
- H+ + Malonyl-[acyl-carrier protein] + Decanoyl-ACP (n-C10:0ACP) => acyl carrier protein + 3-Oxododecanoyl-[acyl-carrier protein] + CO2 in the cytosol. 3-oxoacyl-[acyl-carrier-protein] synthase (n-C12:0) (EC 2.3.1.86), encoded by (BT_0122 and BT_3358) or (BT_3358 and BT_3834).
- H+ + NADPH + 3-Oxododecanoyl-[acyl-carrier protein] <=> NADP+ + (R)-3-Hydroxydodecanoyl-[acyl-carrier protein] in the cytosol. 3-oxoacyl-[acyl-carrier-protein] reductase (n-C12:0) (EC 1.1.1.100, 2.3.1.-, 2.3.1.85), encoded by BT_0972 or BT_2380.
- (R)-3-Hydroxydodecanoyl-[acyl-carrier protein] => H2O + trans-Dodec-2-enoyl-[acyl-carrier protein] in the cytosol. 3-hydroxyacyl-[acyl-carrier-protein] dehydratase (n-C12:0) (EC 2.3.1.-, 2.3.1.85, 2.3.1.86), encoded by BT_4206.
- H+ + trans-Dodec-2-enoyl-[acyl-carrier protein] + NADH => Dodecanoyl-ACP (n-C12:0ACP) + NAD+ in the cytosol. enoyl-[acyl-carrier-protein] reductase (NADH) (n-C12:0) (EC 2.3.1.-), encoded by BT_4188.
- H+ + Malonyl-[acyl-carrier protein] + Dodecanoyl-ACP (n-C12:0ACP) => acyl carrier protein + 3-Oxotetradecanoyl-[acyl-carrier protein] + CO2 in the cytosol. 3-oxoacyl-[acyl-carrier-protein] synthase (n-C14:0) (EC 2.3.1.86), encoded by (BT_0122 and BT_3358) or (BT_3358 and BT_3834).
- H+ + NADPH + 3-Oxotetradecanoyl-[acyl-carrier protein] <=> NADP+ + (R)-3-Hydroxytetradecanoyl-[acyl-carrier protein] in the cytosol. 3-oxoacyl-[acyl-carrier-protein] reductase (n-C14:0) (EC 1.1.1.100, 2.3.1.-, 2.3.1.85), encoded by BT_0972 or BT_2380.
- (R)-3-Hydroxytetradecanoyl-[acyl-carrier protein] => H2O + trans-Tetradec-2-enoyl-[acyl-carrier protein] in the cytosol. 3-hydroxyacyl-[acyl-carrier-protein] dehydratase (n-C14:0) (EC 2.3.1.-, 2.3.1.85, 2.3.1.86), encoded by BT_4206.
- H+ + trans-Tetradec-2-enoyl-[acyl-carrier protein] + NADH => Myristoyl-ACP (n-C14:0ACP) + NAD+ in the cytosol. enoyl-[acyl-carrier-protein] reductase (NADH) (n-C14:0) (EC 2.3.1.-), encoded by BT_4188.
- H+ + Malonyl-[acyl-carrier protein] + Myristoyl-ACP (n-C14:0ACP) => acyl carrier protein + 3-Oxohexadecanoyl-[acyl-carrier protein] + CO2 in the cytosol. 3-oxoacyl-[acyl-carrier-protein] synthase (n-C16:0) (EC 2.3.1.86), encoded by (BT_0122 and BT_3358) or (BT_3358 and BT_3834).
- H+ + NADPH + 3-Oxohexadecanoyl-[acyl-carrier protein] <=> NADP+ + R-3-hydroxypalmitoyl-[acyl-carrier protein] in the cytosol. 3-oxoacyl-[acyl-carrier-protein] reductase (n-C16:0) (EC 1.1.1.100, 2.3.1.-, 2.3.1.85), encoded by BT_0972 or BT_2380.
- R-3-hydroxypalmitoyl-[acyl-carrier protein] => H2O + trans-Hexadec-2-enoyl-[acyl-carrier protein] in the cytosol. 3-hydroxyacyl-[acyl-carrier-protein] dehydratase (n-C16:0) (EC 2.3.1.-, 2.3.1.85, 2.3.1.86), encoded by BT_4206.
- H+ + trans-Hexadec-2-enoyl-[acyl-carrier protein] + NADH => Palmitoyl-ACP (n-C16:0ACP) + NAD+ in the cytosol. enoyl-[acyl-carrier-protein] reductase (NADH) (n-C16:0) (EC 1.3.1.9), encoded by BT_4188.
- H+ + Malonyl-[acyl-carrier protein] + Palmitoyl-ACP (n-C16:0ACP) => acyl carrier protein + 3-Oxooctadecanoyl-[acyl-carrier protein] + CO2 in the cytosol. 3-oxoacyl-[acyl-carrier-protein] synthase (n-C18:0) (EC 2.3.1.41), encoded by (BT_0122 and BT_3358) or (BT_3358 and BT_3834).
- H+ + NADPH + 3-Oxooctadecanoyl-[acyl-carrier protein] <=> NADP+ + (R)-3-Hydroxyoctadecanoyl-[acyl-carrier protein] in the cytosol. 3-oxoacyl-[acyl-carrier-protein] reductase (n-C18:0) (EC 1.1.1.100), encoded by BT_0972 or BT_2380.
- (R)-3-Hydroxyoctadecanoyl-[acyl-carrier protein] => H2O + trans-octadec-2-enoyl-[acyl-carrier protein] in the cytosol. 3-hydroxyacyl-[acyl-carrier-protein] dehydratase (n-C18:0) (EC 2.3.1.-, 4.2.1.-, 4.2.1.61), encoded by BT_4206.
- H+ + trans-octadec-2-enoyl-[acyl-carrier protein] + NADH => NAD+ + Octadecanoyl-ACP (n-C18:0ACP) in the cytosol. enoyl-[acyl-carrier-protein] reductase (NADH) (n-C18:0) (EC 1.3.1.9), encoded by BT_4188.
- trans-Dec-2-enoyl-[acyl-carrier protein] <=> cis-dec-3-enoyl-[acyl-carrier protein] (n-C10:1) in the cytosol. trans-2-decenoyl-ACP isomerase, no gene assigned.
- H+ + Malonyl-[acyl-carrier protein] + cis-dec-3-enoyl-[acyl-carrier protein] (n-C10:1) => acyl carrier protein + 3-oxo-cis-dodec-5-enoyl-[acyl-carrier protein] + CO2 in the cytosol. 3-oxoacyl-[acyl-carrier-protein] synthase (n-C12:1) (EC 2.3.1.41), encoded by (BT_0122 and BT_3358) or (BT_3358 and BT_3834).
- H+ + NADPH + 3-oxo-cis-dodec-5-enoyl-[acyl-carrier protein] => NADP+ + (R)-3-hydroxy-cis-dodec-5-enoyl-[acyl-carrier protein] in the cytosol. 3-oxoacyl-[acyl-carrier-protein] reductase (n-C12:1) (EC 1.1.1.100), encoded by BT_0972 or BT_2380.
- (R)-3-hydroxy-cis-dodec-5-enoyl-[acyl-carrier protein] => H2O + trans-3-cis-5-dodecenoyl-[acyl-carrier protein] in the cytosol. 3-hydroxyacyl-[acyl-carrier-protein] dehydratase (n-C12:1) (EC 4.2.1.61), encoded by BT_4206.
- H+ + trans-3-cis-5-dodecenoyl-[acyl-carrier protein] + NADH => cis-dodec-5-enoyl-[acyl-carrier protein] (n-C12:1) + NAD+ in the cytosol. enoyl-[acyl-carrier-protein] reductase (NADH) (n-C12:1) (EC 1.3.1.9), encoded by BT_4188.
- H+ + Malonyl-[acyl-carrier protein] + cis-dodec-5-enoyl-[acyl-carrier protein] (n-C12:1) => acyl carrier protein + 3-oxo-cis-myristol-7-eoyl-[acyl-carrier protein] + CO2 in the cytosol. 3-oxoacyl-[acyl-carrier-protein] synthase (n-C14:1) (EC 2.3.1.41), encoded by (BT_0122 and BT_3358) or (BT_3358 and BT_3834).
- H+ + NADPH + 3-oxo-cis-myristol-7-eoyl-[acyl-carrier protein] => NADP+ + (R)-3-hydroxy-cis-myristol-7-eoyl-[acyl-carrier protein] in the cytosol. 3-oxoacyl-[acyl-carrier-protein] reductase (n-C14:1) (EC 1.1.1.100), encoded by BT_0972 or BT_2380.
- (R)-3-hydroxy-cis-myristol-7-eoyl-[acyl-carrier protein] => H2O + trans-3-cis-7-myristoleoyl-[acyl-carrier protein] in the cytosol. 3-hydroxyacyl-[acyl-carrier-protein] dehydratase (n-C14:1) (EC 4.2.1.61), encoded by BT_4206.
- H+ + trans-3-cis-7-myristoleoyl-[acyl-carrier protein] + NADH => cis-tetradec-7-enoyl-[acyl-carrier protein] (n-C14:1) + NAD+ in the cytosol. enoyl-[acyl-carrier-protein] reductase (NADH) (n-C14:1) (EC 1.3.1.9), encoded by BT_4188.
- H+ + Malonyl-[acyl-carrier protein] + cis-tetradec-7-enoyl-[acyl-carrier protein] (n-C14:1) => acyl carrier protein + 3-oxo-cis-palm-9-eoyl-[acyl-carrier protein] + CO2 in the cytosol. 3-oxoacyl-[acyl-carrier-protein] synthase (n-C16:1) (EC 2.3.1.41), encoded by (BT_0122 and BT_3358) or (BT_3358 and BT_3834).
- H+ + NADPH + 3-oxo-cis-palm-9-eoyl-[acyl-carrier protein] => NADP+ + (R)-3-hydroxy-cis-palm-9-eoyl-[acyl-carrier protein] in the cytosol. 3-oxoacyl-[acyl-carrier-protein] reductase (n-C16:1) (EC 1.1.1.100), encoded by BT_0972 or BT_2380.
- (R)-3-hydroxy-cis-palm-9-eoyl-[acyl-carrier protein] => H2O + trans-3-cis-9-palmitoleoyl-[acyl-carrier protein] in the cytosol. 3-hydroxyacyl-[acyl-carrier-protein] dehydratase (n-C16:1) (EC 4.2.1.61), encoded by BT_4206.
- H+ + trans-3-cis-9-palmitoleoyl-[acyl-carrier protein] + NADH => cis-hexadec-9-enoyl-[acyl-carrier protein] (n-C16:1) + NAD+ in the cytosol. enoyl-[acyl-carrier-protein] reductase (NADH) (n-C16:1) (EC 1.3.1.9), encoded by BT_4188.
- H+ + Malonyl-[acyl-carrier protein] + cis-hexadec-9-enoyl-[acyl-carrier protein] (n-C16:1) => acyl carrier protein + 3-oxo-cis-vacc-11-enoyl-[acyl-carrier protein] + CO2 in the cytosol. 3-oxoacyl-[acyl-carrier-protein] synthase (n-C18:1) (EC 2.3.1.179), encoded by (BT_0122 and BT_3358) or (BT_3358 and BT_3834).
- H+ + NADPH + 3-oxo-cis-vacc-11-enoyl-[acyl-carrier protein] => NADP+ + (R)-3-hydroxy-cis-vacc-11-enoyl-[acyl-carrier protein] in the cytosol. 3-oxoacyl-[acyl-carrier-protein] reductase (n-C18:1) (EC 1.1.1.100), encoded by BT_0972 or BT_2380.
- (R)-3-hydroxy-cis-vacc-11-enoyl-[acyl-carrier protein] => H2O + trans-3-cis-11-vacceoyl-[acyl-carrier protein] in the cytosol. 3-hydroxyacyl-[acyl-carrier-protein] dehydratase (n-C18:1) (EC 4.2.1.61), encoded by BT_4206.
- H+ + trans-3-cis-11-vacceoyl-[acyl-carrier protein] + NADH => NAD+ + cis-octadec-11-enoyl-[acyl-carrier protein] (n-C18:1) in the cytosol. enoyl-[acyl-carrier-protein] reductase (NADH) (n-C18:1) (EC 1.3.1.9), encoded by BT_4188.
- H+ + Malonyl-[acyl-carrier protein] + 2-methylpropionyl-ACP,isobutyryl-ACP => acyl carrier protein + 4-methyl-3-oxo-pentanoyl-ACP + CO2 in the cytosol. 2-methylpropionyl-ACPmalonyl-[acyl-carrier-protein] C-acyltransferase (decarboxylating), encoded by (BT_0122 and BT_3358) or (BT_3358 and BT_3834).
- H+ + NADPH + 4-methyl-3-oxo-pentanoyl-ACP <=> NADP+ + 4-methyl-3-hydroxy-pentanoyl-ACP in the cytosol. 4-methyl-3-oxo-pentanoyl-ACPNADP+ oxidoreductase, encoded by BT_0972 or BT_2380.
- 4-methyl-3-hydroxy-pentanoyl-ACP => H2O + 4-methyl-trans-pent-2-enoyl-ACP in the cytosol. 4-methyl-3-hydroxy-pentanoyl-ACP hydro-lyase, encoded by BT_4206.
- H+ + 4-methyl-trans-pent-2-enoyl-ACP + NADH => 4-methyl-pentanoyl-ACP + NAD+ in the cytosol. 4-methyl-trans-pent-2-enoyl-ACPNAD+ oxidoreductase (A-specific), encoded by BT_4188.
- H+ + Malonyl-[acyl-carrier protein] + 4-methyl-pentanoyl-ACP => acyl carrier protein + 6-methyl-3-oxo-heptanoyl-ACP + CO2 in the cytosol. 4-methyl-pentanoyl-ACPmalonyl-[acyl-carrier-protein] C-acyltransferase (decarboxylating), encoded by (BT_0122 and BT_3358) or (BT_3358 and BT_3834).
- H+ + NADPH + 6-methyl-3-oxo-heptanoyl-ACP <=> NADP+ + 6-methyl-3-hydroxy-heptanoyl-ACP in the cytosol. 6-methyl-3-oxo-heptanoyl-ACPNADP+ oxidoreductase, encoded by BT_0972 or BT_2380.
- 6-methyl-3-hydroxy-heptanoyl-ACP => H2O + 6-methyl-trans-hept-2-enoyl-ACP in the cytosol. 6-methyl-3-hydroxy-heptanoyl-ACP hydro-lyase, encoded by BT_4206.
- H+ + 6-methyl-trans-hept-2-enoyl-ACP + NADH => 6-methyl-heptanoyl-ACP + NAD+ in the cytosol. 6-methyl-trans-hept-2-enoyl-ACPNAD+ oxidoreductase (A-specific), encoded by BT_4188.
- H+ + Malonyl-[acyl-carrier protein] + 6-methyl-heptanoyl-ACP => acyl carrier protein + 8-methyl-3-oxo-nonanoyl-ACP + CO2 in the cytosol. 6-methyl-heptanoyl-ACPmalonyl-[acyl-carrier-protein] C-acyltransferase (decarboxylating), encoded by (BT_0122 and BT_3358) or (BT_3358 and BT_3834).
- H+ + NADPH + 8-methyl-3-oxo-nonanoyl-ACP <=> NADP+ + 8-methyl-3-hydroxy-nonanoyl-ACP in the cytosol. 8-methyl-3-oxo-nonanoyl-ACPNADP+ oxidoreductase, encoded by BT_0972 or BT_2380.
- 8-methyl-3-hydroxy-nonanoyl-ACP => H2O + 8-methyl-trans-non-2-enoyl-ACP in the cytosol. 8-methyl-3-hydroxy-nonanoyl-ACP hydro-lyase, encoded by BT_4206.
- H+ + 8-methyl-trans-non-2-enoyl-ACP + NADH => 8-methyl-nonanoyl-ACP + NAD+ in the cytosol. 8-methyl-trans-non-2-enoyl-ACPNAD+ oxidoreductase (A-specific), encoded by BT_4188.
- H+ + Malonyl-[acyl-carrier protein] + 8-methyl-nonanoyl-ACP => acyl carrier protein + 10-methyl-3-oxo-undecanoyl-ACP + CO2 in the cytosol. 8-methyl-nonanoyl-ACPmalonyl-[acyl-carrier-protein] C-acyltransferase (decarboxylating), encoded by (BT_0122 and BT_3358) or (BT_3358 and BT_3834).
- H+ + NADPH + 10-methyl-3-oxo-undecanoyl-ACP <=> NADP+ + 10-methyl-3-hydroxy-undecanoyl-ACP in the cytosol. 10-methyl-3-oxo-undecanoyl-ACPNADP+ oxidoreductase, encoded by BT_0972 or BT_2380.
- 10-methyl-3-hydroxy-undecanoyl-ACP => H2O + 10-methyl-trans-undec-2-enoyl-ACP in the cytosol. 10-methyl-3-hydroxy-undecanoyl-ACP hydro-lyase, encoded by BT_4206.
- H+ + 10-methyl-trans-undec-2-enoyl-ACP + NADH => 10-methyl-undecanoyl-ACP + NAD+ in the cytosol. 10-methyl-trans-undec-2-enoyl-ACPNAD+ oxidoreductase (A-specific), encoded by BT_4188.
- H+ + Malonyl-[acyl-carrier protein] + 10-methyl-undecanoyl-ACP => acyl carrier protein + 12-methyl-3-oxo-tridecanoyl-ACP + CO2 in the cytosol. 10-methyl-undecanoyl-ACPmalonyl-[acyl-carrier-protein] C-acyltransferase (decarboxylating), encoded by (BT_0122 and BT_3358) or (BT_3358 and BT_3834).
- H+ + NADPH + 12-methyl-3-oxo-tridecanoyl-ACP <=> NADP+ + 12-methyl-3-hydroxy-tridecanoyl-ACP in the cytosol. 12-methyl-3-oxo-tridecanoyl-ACPNADP+ oxidoreductase, encoded by BT_0972 or BT_2380.
- 12-methyl-3-hydroxy-tridecanoyl-ACP => H2O + 12-methyl-trans-tridec-2-enoyl-ACP in the cytosol. 12-methyl-3-hydroxy-tridecanoyl-ACP hydro-lyase, encoded by BT_4206.
- H+ + 12-methyl-trans-tridec-2-enoyl-ACP + NADH => 12-methyl-tridecanoyl-ACP + NAD+ in the cytosol. 12-methyl-trans-tridec-2-enoyl-ACPNAD+ oxidoreductase (A-specific), encoded by BT_4188.
- H+ + Malonyl-[acyl-carrier protein] + 12-methyl-tridecanoyl-ACP => acyl carrier protein + 14-methyl-3-oxo-pentadecanoyl-ACP + CO2 in the cytosol. 12-methyl-tridecanoyl-ACPmalonyl-[acyl-carrier-protein] C-acyltransferase (decarboxylating), encoded by (BT_0122 and BT_3358) or (BT_3358 and BT_3834).
- H+ + NADPH + 14-methyl-3-oxo-pentadecanoyl-ACP <=> NADP+ + 14-methyl-3-hydroxy-pentadecanoyl-ACP in the cytosol. 14-methyl-3-oxo-pentadecanoyl-ACPNADP+ oxidoreductase, encoded by BT_0972 or BT_2380.
- 14-methyl-3-hydroxy-pentadecanoyl-ACP => H2O + 14-methyl-trans-pentadec-2-enoyl-ACP in the cytosol. 14-methyl-3-hydroxy-pentadecanoyl-ACP hydro-lyase, encoded by BT_4206.
- H+ + 14-methyl-trans-pentadec-2-enoyl-ACP + NADH => NAD+ + 14-methyl-pentadecanoyl-ACP in the cytosol. 14-methyl-trans-pentadec-2-enoyl-ACPNAD+ oxidoreductase (A-specific), encoded by BT_4188.
- H+ + Malonyl-[acyl-carrier protein] + 3-methylbutanoyl-ACP,isovaleryl-ACP => acyl carrier protein + 5-methyl-3-oxo-hexanoyl-ACP + CO2 in the cytosol. 3-methylbutanoyl-ACPmalonyl-[acyl-carrier-protein] C-acyltransferase (decarboxylating), encoded by (BT_0122 and BT_3358) or (BT_3358 and BT_3834).
- H+ + NADPH + 5-methyl-3-oxo-hexanoyl-ACP <=> NADP+ + 5-methyl-3-hydroxy-hexanoyl-ACP in the cytosol. 5-methyl-3-oxo-hexanoyl-ACPNADP+ oxidoreductase, encoded by BT_0972 or BT_2380.
- 5-methyl-3-hydroxy-hexanoyl-ACP => H2O + 5-methyl-trans-hex-2-enoyl-ACP in the cytosol. 5-methyl-3-hydroxy-hexanoyl-ACP hydro-lyase, encoded by BT_4206.
- H+ + 5-methyl-trans-hex-2-enoyl-ACP + NADH => 5-methyl-hexanoyl-ACP + NAD+ in the cytosol. 5-methyl-trans-hex-2-enoyl-ACPNAD+ oxidoreductase (A-specific), encoded by BT_4188.
- H+ + Malonyl-[acyl-carrier protein] + 5-methyl-hexanoyl-ACP => acyl carrier protein + 7-methyl-3-oxo-octanoyl-ACP + CO2 in the cytosol. 5-methyl-hexanoyl-ACPmalonyl-[acyl-carrier-protein] C-acyltransferase (decarboxylating), encoded by (BT_0122 and BT_3358) or (BT_3358 and BT_3834).
- H+ + NADPH + 7-methyl-3-oxo-octanoyl-ACP <=> NADP+ + 7-methyl-3-hydroxy-octanoyl-ACP in the cytosol. 7-methyl-3-oxo-octanoyl-ACPNADP+ oxidoreductase, encoded by BT_0972 or BT_2380.
- 7-methyl-3-hydroxy-octanoyl-ACP => H2O + 7-methyl-trans-oct-2-enoyl-ACP in the cytosol. 7-methyl-3-hydroxy-octanoyl-ACP hydro-lyase, encoded by BT_4206.
- H+ + 7-methyl-trans-oct-2-enoyl-ACP + NADH => 7-methyl-octanoyl-ACP + NAD+ in the cytosol. 7-methyl-trans-oct-2-enoyl-ACPNAD+ oxidoreductase (A-specific), encoded by BT_4188.
- H+ + Malonyl-[acyl-carrier protein] + 7-methyl-octanoyl-ACP => acyl carrier protein + 9-methyl-3-oxo-decanoyl-ACP + CO2 in the cytosol. 7-methyl-octanoyl-ACPmalonyl-[acyl-carrier-protein] C-acyltransferase (decarboxylating), encoded by (BT_0122 and BT_3358) or (BT_3358 and BT_3834).
- H+ + NADPH + 9-methyl-3-oxo-decanoyl-ACP <=> NADP+ + 9-methyl-3-hydroxy-decanoyl-ACP in the cytosol. 9-methyl-3-oxo-decanoyl-ACPNADP+ oxidoreductase, encoded by BT_0972 or BT_2380.
- 9-methyl-3-hydroxy-decanoyl-ACP => H2O + 9-methyl-trans-dec-2-enoyl-ACP in the cytosol. 9-methyl-3-hydroxy-decanoyl-ACP hydro-lyase, encoded by BT_4206.
- H+ + 9-methyl-trans-dec-2-enoyl-ACP + NADH => 9-methyl-decanoyl-ACP + NAD+ in the cytosol. 9-methyl-trans-dec-2-enoyl-ACPNAD+ oxidoreductase (A-specific), encoded by BT_4188.
- H+ + Malonyl-[acyl-carrier protein] + 9-methyl-decanoyl-ACP => acyl carrier protein + 11-methyl-3-oxo-dodecanoyl-ACP + CO2 in the cytosol. 9-methyl-decanoyl-ACPmalonyl-[acyl-carrier-protein] C-acyltransferase (decarboxylating), encoded by (BT_0122 and BT_3358) or (BT_3358 and BT_3834).
- H+ + NADPH + 11-methyl-3-oxo-dodecanoyl-ACP <=> NADP+ + 11-methyl-3-hydroxy-dodecanoyl-ACP in the cytosol. 11-methyl-3-oxo-dodecanoyl-ACPNADP+ oxidoreductase, encoded by BT_0972 or BT_2380.
- 11-methyl-3-hydroxy-dodecanoyl-ACP => H2O + 11-methyl-trans-dodec-2-enoyl-ACP in the cytosol. 11-methyl-3-hydroxy-dodecanoyl-ACP hydro-lyase, encoded by BT_4206.
- H+ + 11-methyl-trans-dodec-2-enoyl-ACP + NADH => 11-methyl-dodecanoyl-ACP + NAD+ in the cytosol. 11-methyl-trans-dodec-2-enoyl-ACPNAD+ oxidoreductase (A-specific), encoded by BT_4188.
- H+ + Malonyl-[acyl-carrier protein] + 11-methyl-dodecanoyl-ACP => acyl carrier protein + 13-methyl-3-oxo-tetra-decanoyl-ACP + CO2 in the cytosol. 11-methyl-dodecanoyl-ACPmalonyl-[acyl-carrier-protein] C-acyltransferase (decarboxylating), encoded by (BT_0122 and BT_3358) or (BT_3358 and BT_3834).
- H+ + NADPH + 13-methyl-3-oxo-tetra-decanoyl-ACP <=> NADP+ + 13-methyl-3-hydroxy-tetra-decanoyl-ACP in the cytosol. 13-methyl-3-oxo-tetra-decanoyl-ACPNADP+ oxidoreductase, encoded by BT_0972 or BT_2380.
- 13-methyl-3-hydroxy-tetra-decanoyl-ACP => H2O + 13-methyl-trans-tetra-dec-2-enoyl-ACP in the cytosol. 13-methyl-3-hydroxy-tetra-decanoyl-ACP hydro-lyase, encoded by BT_4206.
- H+ + 13-methyl-trans-tetra-dec-2-enoyl-ACP + NADH => 13-methyl-tetra-decanoyl-ACP + NAD+ in the cytosol. 13-methyl-trans-tetra-dec-2-enoyl-ACPNAD+ oxidoreductase (A-specific), encoded by BT_4188.
- H+ + Malonyl-[acyl-carrier protein] + 13-methyl-tetra-decanoyl-ACP => acyl carrier protein + 15-methyl-3-oxo-hexa-decanoyl-ACP + CO2 in the cytosol. 13-methyl-tetra-decanoyl-ACPmalonyl-[acyl-carrier-protein] C-acyltransferase (decarboxylating), encoded by (BT_0122 and BT_3358) or (BT_3358 and BT_3834).
- H+ + NADPH + 15-methyl-3-oxo-hexa-decanoyl-ACP <=> NADP+ + 15-methyl-3-hydroxy-hexa-decanoyl-ACP in the cytosol. 15-methyl-3-oxo-hexa-decanoyl-ACPNADP+ oxidoreductase, encoded by BT_0972 or BT_2380.
- 15-methyl-3-hydroxy-hexa-decanoyl-ACP => H2O + 15-methyl-trans-hexa-dec-2-enoyl-ACP in the cytosol. 15-methyl-3-hydroxy-hexa-decanoyl-ACP hydro-lyase, encoded by BT_4206.
- H+ + 15-methyl-trans-hexa-dec-2-enoyl-ACP + NADH => NAD+ + 15-methyl-hexa-decanoyl-ACP in the cytosol. 15-methyl-trans-hexa-dec-2-enoyl-ACPNAD+ oxidoreductase (A-specific), encoded by BT_4188.
- H+ + 2-methylbutanoyl-ACP,2-methylbutyryl-ACP + Malonyl-[acyl-carrier protein] => acyl carrier protein + 4-methyl-3-oxo-hexanoyl-ACP + CO2 in the cytosol. 4-methyl-3-oxo-hexanoyl-ACPmalonyl-[acyl-carrier-protein] C-acyltransferase (decarboxylating), encoded by (BT_0122 and BT_3358) or (BT_3358 and BT_3834).
- H+ + NADPH + 4-methyl-3-oxo-hexanoyl-ACP <=> NADP+ + 4-methyl-3-hydroxy-hexanoyl-ACP in the cytosol. 4-methyl-3-oxo-hexanoyl-ACPNADP+ oxidoreductase, encoded by BT_0972 or BT_2380.
- 4-methyl-3-hydroxy-hexanoyl-ACP => H2O + 4-methyl-trans-hex-2-enoyl-ACP in the cytosol. 4-methyl-3-hydroxy-hexanoyl-ACP hydro-lyase, encoded by BT_4206.
- H+ + 4-methyl-trans-hex-2-enoyl-ACP + NADH => 4-methyl-hexanoyl-ACP + NAD+ in the cytosol. 4-methyl-trans-hex-2-enoyl-ACPNAD+ oxidoreductase (A-specific), encoded by BT_4188.
- H+ + Malonyl-[acyl-carrier protein] + 4-methyl-hexanoyl-ACP => acyl carrier protein + 6-methyl-3-oxo-octanoyl-ACP + CO2 in the cytosol. 4-methyl-hexanoyl-ACPmalonyl-[acyl-carrier-protein] C-acyltransferase (decarboxylating), encoded by (BT_0122 and BT_3358) or (BT_3358 and BT_3834).
- H+ + NADPH + 6-methyl-3-oxo-octanoyl-ACP <=> NADP+ + 6-methyl-3-hydroxy-octanoyl-ACP in the cytosol. 6-methyl-3-oxo-octanoyl-ACPNADP+ oxidoreductase, encoded by BT_0972 or BT_2380.
- 6-methyl-3-hydroxy-octanoyl-ACP => H2O + 6-methyl-trans-oct-2-enoyl-ACP in the cytosol. 6-methyl-3-hydroxy-octanoyl-ACP hydro-lyase, encoded by BT_4206.
- H+ + 6-methyl-trans-oct-2-enoyl-ACP + NADH => 6-methyl-octanoyl-ACP + NAD+ in the cytosol. 6-methyl-trans-oct-2-enoyl-ACPNAD+ oxidoreductase (A-specific), encoded by BT_4188.
- H+ + Malonyl-[acyl-carrier protein] + 6-methyl-octanoyl-ACP => acyl carrier protein + 8-methyl-3-oxo-decanoyl-ACP + CO2 in the cytosol. 6-methyl-octanoyl-ACPmalonyl-[acyl-carrier-protein] C-acyltransferase (decarboxylating), encoded by (BT_0122 and BT_3358) or (BT_3358 and BT_3834).
- H+ + NADPH + 8-methyl-3-oxo-decanoyl-ACP <=> NADP+ + 8-methyl-3-hydroxy-decanoyl-ACP in the cytosol. 8-methyl-3-oxo-decanoyl-ACPNADP+ oxidoreductase, encoded by BT_0972 or BT_2380.
- 8-methyl-3-hydroxy-decanoyl-ACP => H2O + 8-methyl-trans-dec-2-enoyl-ACP in the cytosol. 8-methyl-3-hydroxy-decanoyl-ACP hydro-lyase, encoded by BT_4206.
- H+ + 8-methyl-trans-dec-2-enoyl-ACP + NADH => 8-methyl-decanoyl-ACP + NAD+ in the cytosol. 8-methyl-trans-dec-2-enoyl-ACPNAD+ oxidoreductase (A-specific), encoded by BT_4188.
- H+ + Malonyl-[acyl-carrier protein] + 8-methyl-decanoyl-ACP => acyl carrier protein + 10-methyl-3-oxo-dodecanoyl-ACP + CO2 in the cytosol. 8-methyl-decanoyl-ACPmalonyl-[acyl-carrier-protein] C-acyltransferase (decarboxylating), encoded by (BT_0122 and BT_3358) or (BT_3358 and BT_3834).
- H+ + NADPH + 10-methyl-3-oxo-dodecanoyl-ACP <=> NADP+ + 10-methyl-3-hydroxy-dodecanoyl-ACP in the cytosol. 10-methyl-3-oxo-dodecanoyl-ACPNADP+ oxidoreductase, encoded by BT_0972 or BT_2380.
- 10-methyl-3-hydroxy-dodecanoyl-ACP => H2O + 10-methyl-trans-dodec-2-enoyl-ACP in the cytosol. 10-methyl-3-hydroxy-dodecanoyl-ACP hydro-lyase, encoded by BT_4206.
- H+ + 10-methyl-trans-dodec-2-enoyl-ACP + NADH => 10-methyl-dodecanoyl-ACP + NAD+ in the cytosol. 10-methyl-trans-dodec-2-enoyl-ACPNAD+ oxidoreductase (A-specific), encoded by BT_4188.
- H+ + Malonyl-[acyl-carrier protein] + 10-methyl-dodecanoyl-ACP => acyl carrier protein + 12-methyl-3-oxo-tetra-decanoyl-ACP + CO2 in the cytosol. 10-methyl-dodecanoyl-ACPmalonyl-[acyl-carrier-protein] C-acyltransferase (decarboxylating), encoded by (BT_0122 and BT_3358) or (BT_3358 and BT_3834).
- H+ + NADPH + 12-methyl-3-oxo-tetra-decanoyl-ACP <=> NADP+ + 12-methyl-3-hydroxy-tetra-decanoyl-ACP in the cytosol. 12-methyl-3-oxo-tetra-decanoyl-ACPNADP+ oxidoreductase, encoded by BT_0972 or BT_2380.
- 12-methyl-3-hydroxy-tetra-decanoyl-ACP => H2O + 12-methyl-trans-tetra-dec-2-enoyl-ACP in the cytosol. 12-methyl-3-hydroxy-tetra-decanoyl-ACP hydro-lyase, encoded by BT_4206.
- H+ + 12-methyl-trans-tetra-dec-2-enoyl-ACP + NADH => 12-methyl-tetra-decanoyl-ACP + NAD+ in the cytosol. 12-methyl-trans-tetra-dec-2-enoyl-ACPNAD+ oxidoreductase (A-specific), encoded by BT_4188.
- H+ + Malonyl-[acyl-carrier protein] + 12-methyl-tetra-decanoyl-ACP => acyl carrier protein + 14-methyl-3-oxo-hexa-decanoyl-ACP + CO2 in the cytosol. 12-methyl-tetra-decanoyl-ACPmalonyl-[acyl-carrier-protein] C-acyltransferase (decarboxylating), encoded by (BT_0122 and BT_3358) or (BT_3358 and BT_3834).
- H+ + NADPH + 14-methyl-3-oxo-hexa-decanoyl-ACP <=> NADP+ + 14-methyl-3-hydroxy-hexa-decanoyl-ACP in the cytosol. 14-methyl-3-oxo-hexa-decanoyl-ACPNADP+ oxidoreductase, encoded by BT_0972 or BT_2380.
- 14-methyl-3-hydroxy-hexa-decanoyl-ACP => H2O + 14-methyl-trans-hexa-dec-2-enoyl-ACP in the cytosol. 14-methyl-3-hydroxy-hexa-decanoyl-ACP hydro-lyase, encoded by BT_4206.
- H+ + 14-methyl-trans-hexa-dec-2-enoyl-ACP + NADH => NAD+ + 14-methyl-hexa-decanoyl-ACP in the cytosol. 14-methyl-trans-hexa-dec-2-enoyl-ACPNAD+ oxidoreductase (A-specific), encoded by BT_4188.
- ATP(4-) + 2 D-Alanine => H+ + phosphate + ADP + D-Alanyl-D-alanine in the cytosol. D-alanine--D-alanine ligase, encoded by BT_3713.
- ATP(4-) + D-Alanyl-D-alanine + UDP-N-acetylmuramoyl-L-alanyl-D-gamma-glutamyl-meso-2,6-diaminopimelate => H+ + phosphate + ADP + UDP-N-acetylmuramoyl-L-alanyl-D-glutamyl-meso-2,6-diaminopimeloyl-D-alanyl-D-alanine in the cytosol. UDP-N-acetylmuramoyl-L-alanyl-D-glutamyl-meso-2,6-diaminopimeloyl-D-alanyl-D-alanine synthetase (EC 6.3.2.10), encoded by BT_3644 or BT_4101.
- Undecaprenyl phosphate + UDP-N-acetylmuramoyl-L-alanyl-D-glutamyl-meso-2,6-diaminopimeloyl-D-alanyl-D-alanine => UMP + Undecaprenyl-diphospho-N-acetylmuramoyl-L-alanyl-D-glutamyl-meso-2,6-diaminopimeloyl-D-alanyl-D-alanine in the cytosol. phospho-N-acetylmuramoyl-pentapeptide-transferase (meso-2,6-diaminopimelate) (EC 2.7.8.13), encoded by BT_3451.
- UDP-N-acetyl-D-glucosamine + Undecaprenyl-diphospho-N-acetylmuramoyl-L-alanyl-D-glutamyl-meso-2,6-diaminopimeloyl-D-alanyl-D-alanine => H+ + UDP + Undecaprenyl-diphospho-N-acetylmuramoyl-(N-acetylglucosamine)-L-ala-D-glu-meso-2,6-diaminopimeloyl-D-ala-D-ala in the cytosol. UDP-N-acetylglucosamine-N-acetylmuramyl-(pentapeptide)pyrophosphoryl-undecaprenol N-acetylglucosamine transferase (EC 2.4.1.227), encoded by BT_3448.
- Undecaprenyl-diphospho-N-acetylmuramoyl-(N-acetylglucosamine)-L-ala-D-glu-meso-2,6-diaminopimeloyl-D-ala-D-ala => H+ + Peptidoglycan subunit of Escherichia coli + Undecaprenyl diphosphate in the cytosol. Peptidoglycan subunit synthesis, encoded by BT_3453 or BT_0943 or BT_0162 or BT_2501.
- H2O + Undecaprenyl diphosphate => H+ + phosphate + Undecaprenyl phosphate in the cytosol. undecaprenyl-diphosphatase, encoded by BT_3212.
- UDP-N-acetyl-D-glucosamine + Undecaprenyl phosphate => UMP + Undecaprenyl diphospho N-acetyl-glucosamine in the cytosol. UDP-N-acetylglucosamine:undecaprenylphosphate N-acetylglucosamine -1-phosphate transferase, encoded by BT_1339 or BT_2888.
- Undecaprenyl phosphate + UDP-N-acetylmuramoyl-L-alanyl-gamma-D-glutamyl-L-lysyl-D-alanyl-D-alanine => UMP + Undecaprenyl-diphospho-N-acetylmuramoyl-L-alanyl-gamma-D-glutamyl-L-lysyl-D-alanyl-D-alanine in the cytosol. phospho-N-acetylmuramoyl-pentapeptide-transferase (gamma-glutamate) (EC 2.7.8.13), encoded by BT_3451.
- UDP-N-acetyl-D-glucosamine + Undecaprenyl-diphospho-N-acetylmuramoyl-L-alanyl-gamma-D-glutamyl-L-lysyl-D-alanyl-D-alanine => H+ + UDP + Undecaprenyl-diphospho-N-acetylmuramoyl-(N-acetylglucosamine)-L-alanyl-gamma-D-glutamyl-L-lysyl-D-alanyl-D-alanine in the cytosol. UDP-N-acetylglucosamine-N-acetylmuramyl-(pentapeptide)pyrophosphoryl-undecaprenol N-acetylglucosamine transferase (EC 2.4.1.227), encoded by BT_3448.
- H2O + N-Acetyl-D-muramoyl-L-alanine => L-Alanine + N-Acetyl-D-muramoate in the cytosol. N-acetylmuramoyl-L-alanine amidase (EC 3.5.1.28), encoded by BT_1991 or BT_2027 or BT_2141 or BT_3200 or BT_4736 or BT_0706 or BT_1168 or BT_1519 or BT_1641 or BT_1706 or BT_4031.
- L-Alanine + ATP(4-) + UDP-N-acetylmuramate => H+ + phosphate + ADP + UDP-N-acetylmuramoyl-L-alanine in the cytosol. UDP-N-acetylmuramoyl-L-alanine synthetase (EC 6.3.2.8), encoded by BT_3447.
- ATP(4-) + D-Glutamate + UDP-N-acetylmuramoyl-L-alanine => H+ + phosphate + ADP + UDP-N-acetylmuramoyl-L-alanyl-D-glutamate in the cytosol. UDP-N-acetylmuramoyl-L-alanyl-D-glutamate synthetase (EC 6.3.2.9), encoded by BT_3450.
- ATP(4-) + meso-2,6-Diaminoheptanedioate + UDP-N-acetylmuramoyl-L-alanyl-D-glutamate => H+ + phosphate + ADP + UDP-N-acetylmuramoyl-L-alanyl-D-gamma-glutamyl-meso-2,6-diaminopimelate in the cytosol. UDP-N-acetylmuramoyl-L-alanyl-D-glutamyl-meso-2,6-diaminopimelate synthetase (EC 6.3.2.13), encoded by BT_3452.
- Acetyl-CoA + D-Glucosamine 1-phosphate => H+ + CoA + N-Acetyl-D-glucosamine 1-phosphate in the cytosol. glucosamine-1-phosphate N-acetyltransferase (EC 2.3.1.157, 2.3.1.4), no gene assigned.
- H+ + UTP + D-Glucose 1-phosphate => Diphosphate + UDPglucose in the cytosol. UTP-glucose-1-phosphate uridylyltransferase (irreversible) (EC 2.7.7.64, 2.7.7.9), no gene assigned.
- D-Glutamate <=> L-Glutamate in the cytosol. glutamate racemase (EC 5.1.1.3), encoded by BT_3722.
- D-Glucosamine 1-phosphate <=> D-Glucosamine 6-phosphate in the cytosol. phosphoglucosamine mutase (EC 5.4.2.10), encoded by BT_3950.
- H+ + NADPH + UDP-N-acetyl-3-O-(1-carboxyvinyl)-D-glucosamine => NADP+ + UDP-N-acetylmuramate in the cytosol. UDP-N-acetylenolpyruvoylglucosamine reductase (EC 1.3.1.98), encoded by BT_1368.

Genes: BT_4206, BT_0972, BT_2380, BT_0122, BT_3358, BT_3834, BT_1339, BT_2888, BT_3713, BT_1991, BT_2027, BT_2141, BT_3200, BT_4736, BT_0706, BT_1168, BT_1519, BT_1641, BT_1706, BT_4031, BT_4188, BT_3722, BT_3451, BT_3950, BT_3453, BT_0943, BT_0162, BT_2501, BT_3452, BT_3448, BT_3450, BT_3447, BT_1368, BT_3212, BT_3644, BT_4101

Subsystem: Cell Envelope Biosynthesis